One subsystem of AGORA2 Escherichia coli NCCP15658, a genome-scale metabolic model of Escherichia coli NCCP15658, version 2.01: 5 reactions and 6 genes.

reaction | equation | compartment | EC | gene rule | PMID
Dimethylallyltranstransferase | Dimethylallyl diphosphate + Isopentenyl diphosphate => Geranyl diphosphate + Diphosphate | cytosol | 2.5.1.1 | unknown gene and (WAI_RS0119955 or WP_001047341.1) and unknown gene and (WAI_RS0102375 or WP_000347215.1) | -
Geranyltranstransferase | Geranyl diphosphate + Isopentenyl diphosphate => Farnesyl diphosphate + Diphosphate | cytosol | 2.5.1.10 | (unknown gene and (WAI_RS0119955 or WP_001047341.1) and unknown gene and (WAI_RS0102375 or WP_000347215.1)) or (WAI_RS0102375 or WP_000347215.1) | -
Farnesyltranstransferase | Farnesyl diphosphate + Isopentenyl diphosphate => 2-trans,6-trans,10-trans-geranylgeranyl diphosphate(3-) + Diphosphate | cytosol | 2.5.1.29 | WP_001047341.1 or WAI_RS0119955 | -
Farnesyltranstransferase (Trans, Trans, Cis-Geranylgeranyl Diphosphate-Generating) | Farnesyl diphosphate + Isopentenyl diphosphate => Diphosphate + trans,trans,cis-Geranylgeranyl diphosphate | cytosol | 2.5.1.- | WAI_RS0100855 | -
Squalene epoxidase (nad[c]) | proton + Nicotinamide adenine dinucleotide - reduced + O2 + squalene => (S)-2,3-epoxysqualene + Water + Nicotinamide adenine dinucleotide | cytosol | - | WP_000649829.1 | -

Genes: WAI_RS0119955, WP_001047341.1, WAI_RS0102375, WP_000347215.1, WAI_RS0100855, WP_000649829.1

Subsystem: Cholesterol metabolism